Glycine, serine, alanine, and threonine metabolism in Cutibacterium acnes HL046PA1
Subsystem of AGORA2 Cutibacterium acnes HL046PA1, a genome-scale metabolic model of Cutibacterium acnes HL046PA1, version 2.01. It holds 17 reactions and 27 genes.

1. aspartate kinase, irreversible (ASPKi)
   L-aspartate + ATP → 4-Phospho-L-aspartate + ADP  (cytosol)
   Genes: 765094.3.401.peg

2. aspartate-semialdehyde dehydrogenase (ASAD), EC 1.2.1.11
   L-Aspartate 4-semialdehyde + NADP+ + phosphate ⇌ 4-Phospho-L-aspartate + H+ + NADPH  (cytosol)
   Genes: 765094.3.836_2.peg

3. choline dehydrogenase (CHOLD), EC 1.1.1.-, 1.1.1.1
   Choline + NAD+ → betaine aldehyde + H+ + NADH  (cytosol)
   Genes: HMPREF9592_RS04480 or HMPREF9592_RS09665 or WP_002515577.1 or WP_002520084.1 or HMPREF9592_RS08540 or HMPREF9592_RS06110

4. homoserine dehydrogenase (NADH) (HSDx), EC 1.1.1.3
   L-homoserine + NAD+ ⇌ L-Aspartate 4-semialdehyde + H+ + NADH  (cytosol)
   Genes: 765094.3.1243.peg

5. homoserine dehydrogenase (NADPH) (HSDy), EC 1.1.1.3
   L-homoserine + NADP+ ⇌ L-Aspartate 4-semialdehyde + H+ + NADPH  (cytosol)
   Genes: 765094.3.1243.peg

6. homoserine kinase (HSK), EC 2.7.1.39
   ATP + L-homoserine → ADP + H+ + O-phosphonato-L-homoserine(2-)  (cytosol)
   Genes: 765094.3.1246_6.peg

7. Threonine Synthase (THRS), EC 4.2.3.1
   H2O + O-phosphonato-L-homoserine(2-) → phosphate + L-threonine  (cytosol)
   Genes: 765094.3.1244.peg or 765094.3.1245.peg

8. L-threonine dehydrogenase (THRD), EC 1.1.1.103
   NAD+ + L-threonine → L-2-amino-3-oxobutanoic acid + H+ + NADH  (cytosol)
   Genes: 765094.3.913.peg

9. glycine C-acetyltransferase (GLYAT), EC 2.3.1.29
   Acetyl-CoA + Glycine ⇌ L-2-amino-3-oxobutanoic acid + CoA  (cytosol)
   Genes: 765094.3.914_4.peg

10. O-carbamoyl-L-serine ammonia-lyase (decarboxylating; pyruvate-forming) (OCSERAL)
   H2O + H+ + O-Carbamoyl-L-serine ⇌ CO2 + 2 Ammonium + Pyruvate  (cytosol)
   Genes: WP_009640196.1

11. 3-Phospho-D-glycerateNAD+ 2-oxidoreductase (PGCDr), EC 1.1.1.95
   3-Phospho-D-glycerate + NAD+ ⇌ 3-phosphonatooxypyruvate(3-) + H+ + NADH  (cytosol)
   Genes: 765094.3.1228.peg or 765094.3.17.peg

12. Phosphoserine Transaminase (PSERT), EC 2.6.1.52
   3-phosphonatooxypyruvate(3-) + L-glutamate → 2-Oxoglutarate + O-Phospho-L-serine  (cytosol)
   Genes: 765094.3.1003_2.peg

13. Phosphoserine Phosphatase (L-Serine) (PSP_L), EC 3.1.3.3
   H2O + O-Phospho-L-serine → phosphate + L-serine  (cytosol)
   Genes: 765094.3.310_4.peg

14. Glycine Hydroxymethyltransferase, Reversible (GHMT2r), EC 2.1.2.1
   L-serine + 5,6,7,8-Tetrahydrofolate ⇌ Glycine + H2O + 5,10-Methylenetetrahydrofolate  (cytosol)
   Genes: 765094.3.885.peg

15. glycine-cleavage complex (GCCa), EC 1.4.4.2
   Glycine + H+ + Lipoylprotein → S-Aminomethyldihydrolipoylprotein + CO2  (cytosol)
   Genes: HMPREF9592_RS02935

16. glycine cleavage complex (GCCb), EC 2.1.2.10
   S-Aminomethyldihydrolipoylprotein + 5,6,7,8-Tetrahydrofolate → Dihydrolipolprotein + 5,10-Methylenetetrahydrofolate + Ammonium  (cytosol)
   Genes: ((HMPREF9592_RS04530 or HMPREF9592_RS02940) and HMPREF9592_RS02945) or (WP_002515979.1 or HMPREF9592_RS01820)

17. glycine-cleavage complex (GCCc), EC 1.8.1.4
   Dihydrolipolprotein + NAD+ → H+ + Lipoylprotein + NADH  (cytosol)
   Genes: HMPREF9592_RS01940 or ((HMPREF9592_RS02940 or HMPREF9592_RS04530) and HMPREF9592_RS02935) or ((HMPREF9592_RS02940 or HMPREF9592_RS04530) and unknown genes